Pathway: Biosynthesis of secondary metabolites - Leptodesmis sichuanensis (part 3 of 3)
KEGG pathway lsc01110
Organism: Leptodesmis sichuanensis (Prokaryotes > Bacteria > Cyanobacteriota > Leptodesmis)
Genes are placed on KEGG's reference pathway by orthology. The organism may not use every step.

## Further reactions
2-(2'-Methylthio)ethylmalic acid <=> 3-(2'-Methylthio)ethylmalic acid (R08620, EC 4.2.1.170). Catalysed by 3-isopropylmalate/(R)-2-methylmalate dehydratase large subunit: leuC.
2-Oxo-5-methylthiopentanoic acid <=> Homomethionine. 2-Oxo-5-methylthiopentanoic acid + L-Amino acid <=> Homomethionine + 2-Oxo acid (R08622, EC 2.6.1.-). Catalysed by branched-chain amino acid aminotransferase: KIK02_16230.
2-Phospho-D-glycerate <=> Phosphoenolpyruvate. 2-Phospho-D-glycerate <=> Phosphoenolpyruvate + H2O (R00658, EC 4.2.1.11). Catalysed by enolase 1/2/3: eno (KIK02_10235).
2-Phospho-D-glycerate <=> 3-Phospho-D-glycerate (R01518, EC 5.4.2.12). Catalysed by 2,3-bisphosphoglycerate-independent phosphoglycerate mutase: gpmI (KIK02_02045).
Ammonia <=> L-Glutamine. L-Glutamine + H2O <=> L-Glutamate + Ammonia (R00256, EC 3.5.1.2, 6.3.5.5). Catalysed by glutaminase: glsA (KIK02_19780); carbamoyl-phosphate synthase large subunit: carB; carbamoyl-phosphate synthase small subunit: carA; phosphoribosylformylglycinamidine synthase subunit PurQ / glutaminase: purQ (KIK02_18610).
L-Proline <=> (S)-1-Pyrroline-5-carboxylate. L-Proline + NAD+ <=> (S)-1-Pyrroline-5-carboxylate + NADH + H+ (R01248, EC 1.5.1.2). Catalysed by pyrroline-5-carboxylate reductase: proC (KIK02_10660).
L-Proline <=> (S)-1-Pyrroline-5-carboxylate. L-Proline + NADP+ <=> (S)-1-Pyrroline-5-carboxylate + NADPH + H+ (R01251, EC 1.5.1.2). Catalysed by pyrroline-5-carboxylate reductase: proC.
L-Proline <=> (S)-1-Pyrroline-5-carboxylate. L-Proline + Quinone <=> (S)-1-Pyrroline-5-carboxylate + Hydroquinone (R01253, EC 1.5.5.2). Catalysed by RHH-type transcriptional regulator, proline utilization regulon repressor / proline dehydrogenase / delta 1-pyrroline-5-carboxylate dehydrogenase: pruA (KIK02_15895).
ATP + Glycerol <=> ADP + sn-Glycerol 3-phosphate (R00847, EC 2.7.1.30). Catalysed by glycerol kinase: glpK (KIK02_16980).
Links 1-Acylglycerol and Glycerol. 1-Acylglycerol + H2O <=> Glycerol + Fatty acid (R01351, EC 3.1.1.23). Catalysed by acylglycerol lipase: KIK02_11455.
Links D-Glyceraldehyde and D-Glycerate. D-Glyceraldehyde + NAD+ + H2O <=> D-Glycerate + NADH + H+ (R01752, EC 1.2.1.3). Catalysed by aldehyde dehydrogenase (NAD+): KIK02_04275.
Links Triacylglycerol and 1,2-Diacyl-sn-glycerol. Triacylglycerol + H2O <=> 1,2-Diacyl-sn-glycerol + Fatty acid (R02250, EC 3.1.1.3). Catalysed by triacylglycerol lipase: KIK02_11085, KIK02_16135.
Phosphatidate <=> CDP-diacylglycerol. CTP + Phosphatidate <=> Diphosphate + CDP-diacylglycerol (R01799, EC 2.7.7.41). Catalysed by phosphatidate cytidylyltransferase: KIK02_13740.
Phosphatidate <=> 1-Acyl-sn-glycerol 3-phosphate. Phosphatidate + CoA <=> 1-Acyl-sn-glycerol 3-phosphate + Acyl-CoA (R02241, EC 2.3.1.51). Catalysed by 1-acyl-sn-glycerol-3-phosphate acyltransferase: KIK02_04985.
1,2-Diacyl-sn-glycerol <=> Phosphatidate. ATP + 1,2-Diacyl-sn-glycerol <=> ADP + Phosphatidate (R02240, EC 2.7.1.107). Catalysed by diacylglycerol kinase (ATP): KIK02_08465.
Links Triacylglycerol and 1,2-Diacyl-sn-glycerol. Triacylglycerol + CoA <=> 1,2-Diacyl-sn-glycerol + Acyl-CoA (R02251, EC 2.3.1.20). Catalysed by diacylglycerol/phytol O-acyltransferase: KIK02_08975, KIK02_23805.
Links 1,2-Diacyl-sn-glycerol and Sulfoquinovosyldiacylglycerol. UDP-6-sulfoquinovose + 1,2-Diacyl-sn-glycerol <=> Sulfoquinovosyldiacylglycerol + UDP (R06867). Catalysed by sulfoquinovosyltransferase: KIK02_03845.
ADP <=> ATP. ATP + NDP <=> ADP + Nucleoside triphosphate (R00331, EC 2.7.4.6). Catalysed by nucleoside-diphosphate kinase: ndk (KIK02_08195).
L-Glutamate 5-semialdehyde <=> L-Glutamyl 5-phosphate. L-Glutamate 5-semialdehyde + Orthophosphate + NADP+ <=> L-Glutamyl 5-phosphate + NADPH + H+ (R03313, EC 1.2.1.41). Catalysed by glutamate-5-semialdehyde dehydrogenase: KIK02_07605, KIK02_08765.
N-Acetyl-L-glutamate 5-semialdehyde <=> N-Acetyl-L-glutamate 5-phosphate. N-Acetyl-L-glutamate 5-semialdehyde + Orthophosphate + NADP+ <=> N-Acetyl-L-glutamate 5-phosphate + NADPH + H+ (R03443, EC 1.2.1.38). Catalysed by N-acetyl-gamma-glutamyl-phosphate reductase: argC (KIK02_01955).
L-Ornithine <=> L-Proline. L-Ornithine <=> L-Proline + Ammonia (R00671, EC 4.3.1.12). Catalysed by arginine dihydrolase / ornithine cyclodeaminase: KIK02_13250.
sn-Glycerol 3-phosphate <=> Glycerone phosphate. sn-Glycerol 3-phosphate + NAD+ <=> Glycerone phosphate + NADH + H+ (R00842, EC 1.1.1.94). Catalysed by glycerol-3-phosphate dehydrogenase (NAD(P)+): KIK02_01320.
sn-Glycerol 3-phosphate <=> Glycerone phosphate. sn-Glycerol 3-phosphate + NADP+ <=> Glycerone phosphate + NADPH + H+ (R00844, EC 1.1.1.94). Catalysed by glycerol-3-phosphate dehydrogenase (NAD(P)+): KIK02_01320.
sn-Glycerol 3-phosphate <=> 1-Acyl-sn-glycerol 3-phosphate. Acyl phosphate + sn-Glycerol 3-phosphate <=> 1-Acyl-sn-glycerol 3-phosphate + Orthophosphate (R12241, EC 2.3.1.275). Catalysed by acyl phosphate:glycerol-3-phosphate acyltransferase: plsY (KIK02_21380).
D-Ribulose 5-phosphate <=> D-Xylulose 5-phosphate (R01529, EC 5.1.3.1). Catalysed by ribulose-phosphate 3-epimerase: KIK02_09585.
2-Polyprenyl-6-methoxyphenol <=> 2-Polyprenyl-6-methoxy-1,4-benzoquinone. 2-Polyprenyl-6-methoxyphenol + Oxygen <=> 2-Polyprenyl-6-methoxy-1,4-benzoquinone + H2O (R08773, EC 1.14.13.-). Catalysed by 2-octaprenyl-6-methoxyphenol hydroxylase: KIK02_03000.
D-Fructose 6-phosphate <=> D-Fructose 1,6-bisphosphate. ATP + D-Fructose 6-phosphate <=> ADP + D-Fructose 1,6-bisphosphate (R00756, EC 2.7.1.11). Catalysed by ATP-dependent phosphofructokinase / diphosphate-dependent phosphofructokinase: KIK02_08900, KIK02_12010, KIK02_20980.
D-Fructose 1,6-bisphosphate <=> Glycerone phosphate + D-Glyceraldehyde 3-phosphate (R01068, EC 4.1.2.13). Catalysed by fructose-bisphosphate aldolase, class II: fba (KIK02_02215).
D-Glyceraldehyde 3-phosphate <=> Glycerone phosphate (R01015, EC 5.3.1.1). Catalysed by triosephosphate isomerase (TIM): tpiA (KIK02_17990).
D-Glyceraldehyde 3-phosphate <=> 3-Phospho-D-glyceroyl phosphate. D-Glyceraldehyde 3-phosphate + Orthophosphate + NAD+ <=> 3-Phospho-D-glyceroyl phosphate + NADH + H+ (R01061, EC 1.2.1.12, 1.2.1.59). Catalysed by glyceraldehyde 3-phosphate dehydrogenase (phosphorylating): gap (KIK02_00505); glyceraldehyde-3-phosphate dehydrogenase (NAD(P)+) (phosphorylating): KIK02_14375.
D-Glyceraldehyde 3-phosphate <=> 3-Phospho-D-glyceroyl phosphate. D-Glyceraldehyde 3-phosphate + Orthophosphate + NADP+ <=> 3-Phospho-D-glyceroyl phosphate + NADPH + H+ (R01063, EC 1.2.1.59). Catalysed by glyceraldehyde-3-phosphate dehydrogenase (NAD(P)+) (phosphorylating): KIK02_14375.
D-Glyceraldehyde 3-phosphate + D-Fructose 6-phosphate <=> D-Erythrose 4-phosphate + D-Xylulose 5-phosphate. D-Fructose 6-phosphate + D-Glyceraldehyde 3-phosphate <=> D-Erythrose 4-phosphate + D-Xylulose 5-phosphate (R01067, EC 2.2.1.1). Catalysed by transketolase: tkt (KIK02_24280).
D-Glyceraldehyde 3-phosphate + Sedoheptulose 7-phosphate <=> D-Xylulose 5-phosphate + D-Ribose 5-phosphate. Sedoheptulose 7-phosphate + D-Glyceraldehyde 3-phosphate <=> D-Ribose 5-phosphate + D-Xylulose 5-phosphate (R01641, EC 2.2.1.1). Catalysed by transketolase: tkt.
D-Ribose 5-phosphate <=> 5-Phospho-alpha-D-ribose 1-diphosphate. ATP + D-Ribose 5-phosphate <=> AMP + 5-Phospho-alpha-D-ribose 1-diphosphate (R01049, EC 2.7.6.1). Catalysed by ribose-phosphate pyrophosphokinase: KIK02_14850.
D-Ribose 5-phosphate <=> D-Ribulose 5-phosphate (R01056, EC 5.3.1.6). Catalysed by ribose 5-phosphate isomerase A: rpiA (KIK02_22605).
D-Glyceraldehyde 3-phosphate + Sedoheptulose 7-phosphate <=> D-Erythrose 4-phosphate + D-Fructose 6-phosphate. Sedoheptulose 7-phosphate + D-Glyceraldehyde 3-phosphate <=> D-Erythrose 4-phosphate + D-Fructose 6-phosphate (R08575, EC 2.2.1.2). Catalysed by transaldolase: KIK02_00510, tal (KIK02_18965).
D-Fructose 6-phosphate <=> D-Fructose 1,6-bisphosphate. D-Fructose 1,6-bisphosphate + H2O <=> D-Fructose 6-phosphate + Orthophosphate (R00762, EC 3.1.3.11). Catalysed by fructose-1,6-bisphosphatase I: fbp (KIK02_18960); fructose-1,6-bisphosphatase II / sedoheptulose-1,7-bisphosphatase: glpX (KIK02_23185).
D-Fructose 6-phosphate <=> D-Fructose 1,6-bisphosphate. Diphosphate + D-Fructose 6-phosphate <=> Orthophosphate + D-Fructose 1,6-bisphosphate (R00764, EC 2.7.1.90). Catalysed by ATP-dependent phosphofructokinase / diphosphate-dependent phosphofructokinase: KIK02_08900, KIK02_12010, KIK02_20980.
2-Oxoadipate <=> Glutaryl-CoA. 2-Oxoadipate + CoA + NAD+ <=> Glutaryl-CoA + CO2 + NADH + H+ (R01933, EC 1.2.1.-). Catalysed by dihydrolipoyl dehydrogenase: lpdA.
Indole <=> L-Tryptophan. L-Serine + Indole <=> L-Tryptophan + H2O (R00674, EC 4.2.1.20). Catalysed by tryptophan synthase alpha chain: trpA; tryptophan synthase beta chain: trpB.
L-Arginine <=> Agmatine. L-Arginine <=> Agmatine + CO2 (R00566, EC 4.1.1.19). Catalysed by arginine decarboxylase: speA (KIK02_07495).
N1-(3-Aminopropyl)agmatine <=> Spermidine. N1-(3-Aminopropyl)agmatine + H2O <=> Spermidine + Urea (R10347, EC 3.5.3.24). Catalysed by N1-aminopropylagmatine ureohydrolase: speB (KIK02_18360).
Prephenate <=> 3-(4-Hydroxyphenyl)pyruvate. Prephenate + NAD+ <=> 3-(4-Hydroxyphenyl)pyruvate + CO2 + NADH + H+ (R01728, EC 1.3.1.12). Catalysed by prephenate dehydrogenase: KIK02_07955.
Isocitrate <=> Oxalosuccinate. Isocitrate + NADP+ <=> Oxalosuccinate + NADPH + H+ (R01899, EC 1.1.1.42). Catalysed by isocitrate dehydrogenase: KIK02_13450.
Oxalosuccinate <=> 2-Oxoglutarate. Oxalosuccinate <=> 2-Oxoglutarate + CO2 (R00268, EC 1.1.1.42). Catalysed by isocitrate dehydrogenase: KIK02_13450.
(S)-Malate <=> Fumarate. (S)-Malate <=> Fumarate + H2O (R01082, EC 4.2.1.2). Catalysed by fumarate hydratase, class II: KIK02_14945.
D-Glucose 1-phosphate <=> alpha-D-Glucose 6-phosphate (R00959, EC 5.4.2.2). Catalysed by phosphoglucomutase: KIK02_00500, KIK02_23910.
alpha-D-Glucose 6-phosphate <=> beta-D-Glucose 6-phosphate (R02739, EC 5.3.1.9). Catalysed by glucose-6-phosphate isomerase: KIK02_00495.
beta-D-Glucose 6-phosphate <=> D-Glucono-1,5-lactone 6-phosphate. beta-D-Glucose 6-phosphate + NADP+ <=> D-Glucono-1,5-lactone 6-phosphate + NADPH + H+ (R02736, EC 1.1.1.363, 1.1.1.49). Catalysed by glucose-6-phosphate 1-dehydrogenase: KIK02_18970.
D-Glucono-1,5-lactone 6-phosphate <=> 6-Phospho-D-gluconate. D-Glucono-1,5-lactone 6-phosphate + H2O <=> 6-Phospho-D-gluconate (R02035, EC 3.1.1.31). Catalysed by 6-phosphogluconolactonase: pgl (KIK02_24010).
6-Phospho-D-gluconate <=> D-Ribulose 5-phosphate. 6-Phospho-D-gluconate + NADP+ <=> D-Ribulose 5-phosphate + CO2 + NADPH + H+ (R01528, EC 1.1.1.44). Catalysed by 6-phosphogluconate dehydrogenase: gnd (KIK02_08555).
6-Phospho-D-gluconate <=> D-Ribulose 5-phosphate. 6-Phospho-D-gluconate + NAD+ <=> D-Ribulose 5-phosphate + CO2 + NADH + H+ (R10221, EC 1.1.1.343). Catalysed by 6-phosphogluconate dehydrogenase: gnd.
beta-D-Glucose 6-phosphate <=> D-Glucono-1,5-lactone 6-phosphate. beta-D-Glucose 6-phosphate + NAD+ <=> D-Glucono-1,5-lactone 6-phosphate + NADH + H+ (R10907, EC 1.1.1.363). Catalysed by glucose-6-phosphate 1-dehydrogenase: KIK02_18970.
alpha-D-Glucose 6-phosphate <=> beta-D-Fructose 6-phosphate (R02740, EC 5.3.1.9). Catalysed by glucose-6-phosphate isomerase: KIK02_00495.
alpha-D-Glucose 6-phosphate <=> D-Fructose 6-phosphate (R13199, EC 5.3.1.9). Catalysed by glucose-6-phosphate isomerase: KIK02_00495.
D-Glucose 1-phosphate <=> D-Glucose 6-phosphate (R08639, EC 5.4.2.2). Catalysed by phosphoglucomutase: KIK02_00500, KIK02_23910.
D-Glucose 6-phosphate <=> D-Glucose. ATP + D-Glucose <=> ADP + D-Glucose 6-phosphate (R00299, EC 2.7.1.2). Catalysed by glucokinase: KIK02_00490; glucokinase: KIK02_14215.
D-Glucose 6-phosphate <=> D-Fructose 6-phosphate (R00771, EC 5.3.1.9). Catalysed by glucose-6-phosphate isomerase: KIK02_00495.
1D-myo-Inositol 3-phosphate <=> myo-Inositol. 1D-myo-Inositol 3-phosphate + H2O <=> myo-Inositol + Orthophosphate (R01187, EC 3.1.3.25). Catalysed by myo-inositol-1(or 4)-monophosphatase: KIK02_19870, KIK02_21425.
Starch <=> D-Glucose 1-phosphate. Starch + Orthophosphate <=> Amylose + D-Glucose 1-phosphate (R02111, EC 2.4.1.1). Catalysed by glycogen phosphorylase: KIK02_01550, KIK02_04765, glgP (KIK02_18885); 4-alpha-glucanotransferase: malQ (KIK02_23555).
Starch <=> Maltose + Dextrin. Starch <=> Dextrin + Maltose (R02112, EC 3.2.1.133). Catalysed by cyclomaltodextrinase / maltogenic alpha-amylase / neopullulanase: KIK02_09945.
Maltodextrin <=> Maltose. Maltodextrin + H2O <=> Maltose (R11262, EC 3.2.1.133). Catalysed by cyclomaltodextrinase / maltogenic alpha-amylase / neopullulanase: KIK02_09945.
Succinate <=> Succinyl-CoA. ATP + Succinate + CoA <=> ADP + Orthophosphate + Succinyl-CoA (R00405, EC 6.2.1.5). Catalysed by succinyl-CoA synthetase alpha subunit: KIK02_21310; succinyl-CoA synthetase beta subunit: KIK02_21315.
Succinate <=> Fumarate. Quinone + Succinate <=> Hydroquinone + Fumarate (R02164, EC 1.3.5.1). Catalysed by succinate dehydrogenase flavoprotein subunit: KIK02_23045; succinate dehydrogenase iron-sulfur subunit: KIK02_14570; succinate dehydrogenase cytochrome b subunit: KIK02_24295.
L-Threonine <=> 2-Oxobutanoate. L-Threonine <=> 2-Oxobutanoate + Ammonia (R00996, EC 4.3.1.19). Catalysed by threonine dehydratase: ilvA.
gamma-Carotene <=> Chlorobactene. gamma-Carotene + 2 Acceptor <=> Chlorobactene + 2 Reduced acceptor (R07541, EC 1.3.99.39). Catalysed by carotenoid phi-ring synthase / carotenoid chi-ring synthase: KIK02_23605.
(2'S)-Deoxymyxol 2'-alpha-L-fucoside <=> (3R,2'S)-Myxol 2'-alpha-L-fucoside (R07556, EC 1.14.13.-). Catalysed by beta-carotene hydroxylase: KIK02_18850.
Geranyl diphosphate <=> all-trans-Nonaprenyl diphosphate. Geranyl diphosphate + 7 Isopentenyl diphosphate <=> all-trans-Nonaprenyl diphosphate + 7 Diphosphate (R09250, EC 2.5.1.84). Catalysed by all-trans-nonaprenyl-diphosphate synthase: sds.
beta-Carotene <=> Echinenone (R12179). Catalysed by beta-carotene ketolase (CrtO type): KIK02_11540.
Links Echinenone and 3'-Hydroxyechinenone. Echinenone + 2 Reduced ferredoxin + H+ + Oxygen <=> 3'-Hydroxyechinenone + 2 Oxidized ferredoxin + H2O (R07561, EC 1.14.13.-). Catalysed by beta-carotene hydroxylase: KIK02_18850.
Echinenone <=> Canthaxanthin (R12180). Catalysed by beta-carotene ketolase (CrtO type): KIK02_11540.
Zeaxanthin <=> Zeaxanthin diglucoside. Zeaxanthin + 2 UDP-glucose <=> Zeaxanthin diglucoside + 2 UDP (R07574, EC 2.4.1.276). Catalysed by zeaxanthin glucosyltransferase: KIK02_16585.
Penicillin <=> Penicilloic acid. Penicillin + H2O <=> Penicilloic acid (R06363, EC 3.5.2.6). Catalysed by beta-lactamase class A: KIK02_07140, KIK02_11535.
Fe-coproporphyrin III <=> Coproporphyrin III. Fe-coproporphyrin III + 2 H+ <=> Coproporphyrin III + Fe2+ (R11329, EC 4.99.1.9). Catalysed by protoporphyrin/coproporphyrin ferrochelatase: KIK02_00540, hemH.
Aminofructose 6-phosphate <=> Iminoerythrose 4-phosphate. Aminofructose 6-phosphate + D-Ribose 5-phosphate <=> Iminoerythrose 4-phosphate + Sedoheptulose 7-phosphate (R06590, EC 2.2.1.1). Catalysed by transketolase: tkt.
AMP <=> ADP. ATP + AMP <=> 2 ADP (R00127, EC 2.7.4.3). Catalysed by adenylate kinase: KIK02_00775.
IMP <=> 1-(5'-Phosphoribosyl)-5-formamido-4-imidazolecarboxamide. IMP + H2O <=> 1-(5'-Phosphoribosyl)-5-formamido-4-imidazolecarboxamide (R01127, EC 3.5.4.10). Catalysed by phosphoribosylaminoimidazolecarboxamide formyltransferase / IMP cyclohydrolase: purH (KIK02_02540).
IMP <=> Xanthosine 5'-phosphate. IMP + NAD+ + H2O <=> Xanthosine 5'-phosphate + NADH + H+ (R01130, EC 1.1.1.205). Catalysed by IMP dehydrogenase: KIK02_18590.
Xanthosine 5'-phosphate <=> Xanthosine. Xanthosine 5'-phosphate + H2O <=> Xanthosine + Orthophosphate (R02719, EC 3.1.3.5). Catalysed by 5'/3'-nucleotidase: surE (KIK02_14970), surE (KIK02_20985).
L-Asparagine <=> L-Aspartate. L-Asparagine + H2O <=> L-Aspartate + Ammonia (R00485, EC 3.5.1.1). Catalysed by L-asparaginase: KIK02_17230; L-asparaginase / beta-aspartyl-peptidase: KIK02_07125.
Sulfate <=> Adenylyl sulfate. ATP + Sulfate <=> Diphosphate + Adenylyl sulfate (R00529, EC 2.7.7.4). Catalysed by sulfate adenylyltransferase: sat (KIK02_07085).
Ethanol <=> Acetaldehyde. Ethanol + NAD+ <=> Acetaldehyde + NADH + H+ (R00754, EC 1.1.1.1). Catalysed by S-(hydroxymethyl)glutathione dehydrogenase / alcohol dehydrogenase: KIK02_06825; acetaldehyde dehydrogenase / alcohol dehydrogenase: adhE (KIK02_12055); alcohol dehydrogenase, propanol-preferring: KIK02_02910.
5-Phosphoribosylamine <=> 5-Phospho-alpha-D-ribose 1-diphosphate. 5-Phosphoribosylamine + Diphosphate + L-Glutamate <=> L-Glutamine + 5-Phospho-alpha-D-ribose 1-diphosphate + H2O (R01072, EC 2.4.2.14). Catalysed by amidophosphoribosyltransferase: KIK02_13770.
L-Leucine <=> 4-Methyl-2-oxopentanoate. L-Leucine + 2-Oxoglutarate <=> 4-Methyl-2-oxopentanoate + L-Glutamate (R01090, EC 2.6.1.42). Catalysed by branched-chain amino acid aminotransferase: KIK02_16230.
beta-D-Glucose <=> beta-D-Glucose 6-phosphate. ATP + beta-D-Glucose <=> ADP + beta-D-Glucose 6-phosphate (R01600, EC 2.7.1.2). Catalysed by glucokinase: KIK02_00490; glucokinase: KIK02_14215.
beta-D-Glucose <=> beta-D-Glucose 6-phosphate. Polyphosphate + beta-D-Glucose <=> Polyphosphate + beta-D-Glucose 6-phosphate (R02187, EC 2.7.1.63). Catalysed by polyphosphate glucokinase: KIK02_07030.
alpha-D-Glucose <=> alpha-D-Glucose 6-phosphate. ATP + alpha-D-Glucose <=> ADP + alpha-D-Glucose 6-phosphate (R01786, EC 2.7.1.2). Catalysed by glucokinase: KIK02_00490; glucokinase: KIK02_14215.
alpha-D-Glucose <=> alpha-D-Glucose 6-phosphate. Polyphosphate + alpha-D-Glucose <=> Polyphosphate + alpha-D-Glucose 6-phosphate (R02189, EC 2.7.1.63). Catalysed by polyphosphate glucokinase: KIK02_07030.
N-Acetylornithine <=> N-Acetyl-L-glutamate 5-semialdehyde. N-Acetylornithine + 2-Oxoglutarate <=> N-Acetyl-L-glutamate 5-semialdehyde + L-Glutamate (R02283, EC 2.6.1.11). Catalysed by acetylornithine/N-succinyldiaminopimelate aminotransferase: KIK02_03860.
Bilirubin <=> Biliverdin. Bilirubin + NAD+ <=> Biliverdin + NADH + H+ (R02391, EC 1.3.1.24). Catalysed by biliverdin reductase: KIK02_22810.
Bilirubin <=> Biliverdin. Bilirubin + NADP+ <=> Biliverdin + NADPH + H+ (R02393, EC 1.3.1.24). Catalysed by biliverdin reductase: KIK02_22810.
Prunasin <=> Mandelonitrile. Prunasin + H2O <=> Mandelonitrile + D-Glucose (R02558, EC 3.2.1.21). Catalysed by beta-glucosidase: KIK02_17380; beta-glucosidase: KIK02_12670.
Prunasin <=> Amygdalin. Prunasin + D-Glucose <=> Amygdalin + H2O (R02985, EC 3.2.1.21). Catalysed by beta-glucosidase: KIK02_17380; beta-glucosidase: KIK02_12670.
5-Phosphoribosylamine <=> 5'-Phosphoribosylglycinamide. ATP + 5-Phosphoribosylamine + Glycine <=> ADP + Orthophosphate + 5'-Phosphoribosylglycinamide (R04144, EC 6.3.4.13). Catalysed by phosphoribosylamine---glycine ligase: purD (KIK02_16595).
5'-Phosphoribosylglycinamide <=> 5'-Phosphoribosyl-N-formylglycinamide. 10-Formyltetrahydrofolate + 5'-Phosphoribosylglycinamide <=> Tetrahydrofolate + 5'-Phosphoribosyl-N-formylglycinamide (R04325, EC 2.1.2.2). Catalysed by phosphoribosylglycinamide formyltransferase 1: KIK02_22110.
5'-Phosphoribosyl-N-formylglycinamide <=> 2-(Formamido)-N1-(5'-phosphoribosyl)acetamidine. ATP + 5'-Phosphoribosyl-N-formylglycinamide + L-Glutamine + H2O <=> ADP + Orthophosphate + 2-(Formamido)-N1-(5'-phosphoribosyl)acetamidine + L-Glutamate (R04463, EC 6.3.5.3). Catalysed by phosphoribosylformylglycinamidine synthase subunit PurS: purS (KIK02_10720); phosphoribosylformylglycinamidine synthase subunit PurQ / glutaminase: purQ; phosphoribosylformylglycinamidine synthase subunit PurL: purL (KIK02_13765).
2-(Formamido)-N1-(5'-phosphoribosyl)acetamidine <=> Aminoimidazole ribotide. ATP + 2-(Formamido)-N1-(5'-phosphoribosyl)acetamidine <=> ADP + Orthophosphate + Aminoimidazole ribotide (R04208, EC 6.3.3.1). Catalysed by phosphoribosylformylglycinamidine cyclo-ligase: purM (KIK02_16565).
Aminoimidazole ribotide <=> 5-Carboxyamino-1-(5-phospho-D-ribosyl)imidazole. ATP + Aminoimidazole ribotide + HCO3- <=> ADP + Orthophosphate + 5-Carboxyamino-1-(5-phospho-D-ribosyl)imidazole (R07404, EC 6.3.4.18). Catalysed by 5-(carboxyamino)imidazole ribonucleotide synthase: KIK02_20885.
5-Carboxyamino-1-(5-phospho-D-ribosyl)imidazole <=> 1-(5-Phospho-D-ribosyl)-5-amino-4-imidazolecarboxylate (R07405, EC 5.4.99.18). Catalysed by 5-(carboxyamino)imidazole ribonucleotide mutase: purE (KIK02_07565).
1-(5-Phospho-D-ribosyl)-5-amino-4-imidazolecarboxylate <=> 1-(5'-Phosphoribosyl)-5-amino-4-(N-succinocarboxamide)-imidazole. ATP + 1-(5-Phospho-D-ribosyl)-5-amino-4-imidazolecarboxylate + L-Aspartate <=> ADP + Orthophosphate + 1-(5'-Phosphoribosyl)-5-amino-4-(N-succinocarboxamide)-imidazole (R04591, EC 6.3.2.6). Catalysed by phosphoribosylaminoimidazole-succinocarboxamide synthase: KIK02_08505.
1-(5'-Phosphoribosyl)-5-amino-4-(N-succinocarboxamide)-imidazole <=> 1-(5'-Phosphoribosyl)-5-amino-4-imidazolecarboxamide. 1-(5'-Phosphoribosyl)-5-amino-4-(N-succinocarboxamide)-imidazole <=> Fumarate + 1-(5'-Phosphoribosyl)-5-amino-4-imidazolecarboxamide (R04559, EC 4.3.2.2). Catalysed by adenylosuccinate lyase: KIK02_18855.
1-(5'-Phosphoribosyl)-5-amino-4-imidazolecarboxamide <=> 1-(5'-Phosphoribosyl)-5-formamido-4-imidazolecarboxamide. 10-Formyltetrahydrofolate + 1-(5'-Phosphoribosyl)-5-amino-4-imidazolecarboxamide <=> Tetrahydrofolate + 1-(5'-Phosphoribosyl)-5-formamido-4-imidazolecarboxamide (R04560, EC 2.1.2.3). Catalysed by phosphoribosylaminoimidazolecarboxamide formyltransferase / IMP cyclohydrolase: purH.
Chlorophyllide <=> Protochlorophyllide. Chlorophyllide + NADP+ <=> Protochlorophyllide + NADPH + H+ (R03845, EC 1.3.1.33). Catalysed by protochlorophyllide reductase: KIK02_18035.
Chlorophyllide <=> Protochlorophyllide. Chlorophyllide + Oxidized ferredoxin + 2 ADP + 2 Orthophosphate <=> Protochlorophyllide + Reduced ferredoxin + 2 ATP + 2 H2O (R06282, EC 1.3.7.7). Catalysed by light-independent protochlorophyllide reductase subunit L: bchL (KIK02_00950); light-independent protochlorophyllide reductase subunit N: KIK02_00960; light-independent protochlorophyllide reductase subunit B: KIK02_03065.
Chlorophyllide <=> Chlorophyll a. Chlorophyllide + Phytyl diphosphate <=> Chlorophyll a + Diphosphate (R06284, EC 2.5.1.62). Catalysed by chlorophyll/bacteriochlorophyll a synthase: chlG (KIK02_04900).
Chlorophyllide b <=> Chlorophyll b. Chlorophyllide b + Phytyl diphosphate <=> Chlorophyll b + Diphosphate (R09067, EC 2.5.1.62). Catalysed by chlorophyll/bacteriochlorophyll a synthase: chlG.
Bacteriochlorophyllide a <=> Geranylgeranyl bacteriochlorophyllide a. Geranylgeranyl diphosphate + Bacteriochlorophyllide a <=> Geranylgeranyl bacteriochlorophyllide a + Diphosphate (R11514, EC 2.5.1.133). Catalysed by chlorophyll/bacteriochlorophyll a synthase: chlG.
Divinyl chlorophyllide a <=> Divinylprotochlorophyllide. Divinyl chlorophyllide a + NADP+ <=> Divinylprotochlorophyllide + NADPH + H+ (R06286, EC 1.3.1.33). Catalysed by protochlorophyllide reductase: KIK02_18035.
Diplopterol <=> Squalene. Squalene + H2O <=> Diplopterol (R07323, EC 4.2.1.129). Catalysed by squalene-hopene/tetraprenyl-beta-curcumene cyclase: shc (KIK02_09045).
Bacteriochlorophyll a <=> Geranylgeranyl bacteriochlorophyllide a. Bacteriochlorophyll a + 3 NADP+ <=> Geranylgeranyl bacteriochlorophyllide a + 3 NADPH + 3 H+ (R11226, EC 1.3.1.111). Catalysed by geranylgeranyl diphosphate/geranylgeranyl-bacteriochlorophyllide a reductase: chlP.
D-Fructose <=> D-Fructose 6-phosphate. ATP + D-Fructose <=> ADP + D-Fructose 6-phosphate (R00760, EC 2.7.1.4). Catalysed by fructokinase: KIK02_07535.
Sucrose 6'-phosphate <=> Sucrose. Sucrose 6'-phosphate + H2O <=> Sucrose + Orthophosphate (R00805, EC 3.1.3.24). Catalysed by sucrose-6-phosphatase: KIK02_09085.
Sucrose <=> D-Fructose. Sucrose + H2O <=> D-Fructose + D-Glucose (R00801, EC 3.2.1.26). Catalysed by beta-fructofuranosidase: KIK02_10630.
Sucrose <=> UDP-glucose. UDP-glucose + D-Fructose <=> UDP + Sucrose (R00806, EC 2.4.1.13). Catalysed by sucrose synthase: KIK02_02155.
Links UDP-glucose and UDP-6-sulfoquinovose. UDP-glucose + Sulfite <=> UDP-6-sulfoquinovose + H2O (R05775, EC 3.13.1.1). Catalysed by UDP-sulfoquinovose synthase: KIK02_03855.
Prephytoene diphosphate <=> all-trans-Phytoene + Diphosphate (R07270, EC 2.5.1.32). Catalysed by 15-cis-phytoene synthase: KIK02_13670.
Enzyme N6-(dihydrolipoyl)lysine + NAD+ <=> Enzyme N6-(lipoyl)lysine + NADH + H+ (R07618, EC 1.8.1.4). Catalysed by dihydrolipoyl dehydrogenase: lpdA.

## Other genes on the map
plsX (KIK02_05000): phosphate acyltransferase PlsX [K03621; EC 2.3.1.274]

## Modules complete in this genome
Lysine biosynthesis, DAP aminotransferase pathway, aspartate => lysine (M00527)
Valine/isoleucine biosynthesis, pyruvate => valine / 2-oxobutanoate => isoleucine (M00019)
Cysteine biosynthesis, serine => cysteine (M00021)
Tryptophan biosynthesis, chorismate => tryptophan (M00023)
C10-C20 isoprenoid biosynthesis, bacteria (M00364)
Glyoxylate cycle (M00012)
Threonine biosynthesis, aspartate => homoserine => threonine (M00018)
Heme biosynthesis, plants and bacteria, glutamate => heme (M00121)
C5 isoprenoid biosynthesis, non-mevalonate pathway (M00096)
Lycopene biosynthesis, geranylgeranyl-PP => lycopene (M00097)
Leucine biosynthesis, 2-oxoisovalerate => 2-oxoisocaproate (M00432)
dTDP-L-Rha biosynthesis, Glc-1P => dTDP-L-Rha (M00793)
Ornithine-ammonia cycle (M00978)
Zeaxanthin biosynthesis, lycopene => beta-carotene => zeaxanthin (M01045)

## Related pathways
Glycolysis / Gluconeogenesis; Citrate cycle (TCA cycle); Pentose phosphate pathway; Ascorbate and aldarate metabolism; Steroid biosynthesis; Ubiquinone and other terpenoid-quinone biosynthesis; Arginine biosynthesis; Purine metabolism; Alanine, aspartate and glutamate metabolism; Glycine, serine and threonine metabolism; Monobactam biosynthesis; Cysteine and methionine metabolism; Valine, leucine and isoleucine degradation; Valine, leucine and isoleucine biosynthesis; Lysine biosynthesis; Penicillin and cephalosporin biosynthesis; Carbapenem biosynthesis; Histidine metabolism; Tryptophan metabolism; Phenylalanine, tyrosine and tryptophan biosynthesis; Novobiocin biosynthesis; Phenazine biosynthesis; Cyanoamino acid metabolism; Starch and sucrose metabolism; Streptomycin biosynthesis; Polyketide sugar unit biosynthesis; Acarbose and validamycin biosynthesis; Glycerophospholipid metabolism; Glyoxylate and dicarboxylate metabolism; Butanoate metabolism; Riboflavin metabolism; Pantothenate and CoA biosynthesis; Porphyrin metabolism; Terpenoid backbone biosynthesis; Carotenoid biosynthesis; Sesquiterpenoid and triterpenoid biosynthesis; Biosynthesis of various plant secondary metabolites
